Lactobacillus paralimentarius DSM 13961 = JCM 10707 (Tjmoutinho/Lactobacillus): Peptidoglycan biosynthesis
Organism: Companilactobacillus paralimentarius
7 reactions and 6 genes.
The model file names no subsystems; reactions are grouped by the subsystem or pathway that their identifiers have in BiGG, VMH, KEGG or MetaCyc, so a group may be only a fragment of its pathway.

1. UDP-N-acetylmuramoyl-L-alanyl-D-glutamate:L-lysine gamma-ligase (ADP-forming) (rxn02009_c), EC 6.3.2.7
   ATP + L-Lysine + UDP-N-acetylmuramoyl-L-alanyl-D-glutamate ⇌ ADP + Phosphate + H+ + UDP-N-acetylmuramoyl-L-alanyl-D-glutamyl-L-lysine  (cytosol)
   Genes: 1423765_._4_._peg_._2337 or 1423765_._4_._peg_._44

2. Undecaprenyl-diphosphate phosphohydrolase (rxn03901_c), EC 3.6.1.27
   H2O + Bactoprenyl diphosphate → Phosphate + 2 H+ + Undecaprenylphosphate  (cytosol)
   Genes: 1423765_._4_._peg_._2568

3. UDPMurAc(oyl-L-Ala-D-gamma-Glu-L-Lys-D-Ala-D-Ala):undecaprenyl-phosphate phospho-N-acetylmuramoyl-pentapeptide-transferase (rxn03903_c), EC 2.7.8.13
   Undecaprenylphosphate + UDPMurAc(oyl-L-Ala-D-gamma-Glu-L-Lys-D-Ala-D-Ala) ⇌ UMP + MurAc(oyl-L-Ala-D-gamma-Glu-L-Lys-D-Ala-D-Ala)-diphospho- undecaprenol  (cytosol)
   Genes: 1423765_._4_._peg_._1705

4. UDP-N-acetylmuramoyl-L-alanyl-gamma-D-glutamyl-meso-2,6-diaminopimeloyl-D-alanyl-D-alanine:undecaprenyl-phosphate phospho-N-acetylmuramoyl-pentapeptide-transferase (rxn03904_c), EC 2.7.8.13
   Undecaprenylphosphate + UDP-N-acetylmuramoyl-L-alanyl-D-glutamyl-6-carboxy-L-lysyl-D-alanyl- D-alanine ⇌ UMP + Undecaprenyl-diphospho-N-acetylmuramoyl-L-alanyl-D-glutamyl-meso-2-6-diaminopimeloyl-D-alanyl-D-alanine  (cytosol)
   Genes: 1423765_._4_._peg_._1705

5. UDP-N-acetyl-D-glucosamine:undecaprenyl-diphospho-N-acetylmuramoyl-L-alanyl-gamma-D-glutamyl-meso-2,6-diaminopimeloyl-D-alanyl-D-alanine 4-beta-N-acetylglucosaminlytransferase (rxn03408_c), EC 2.4.1.227
   UDP-N-acetylglucosamine + Undecaprenyl-diphospho-N-acetylmuramoyl-L-alanyl-D-glutamyl-meso-2-6-diaminopimeloyl-D-alanyl-D-alanine ⇌ UDP + Undecaprenyl-diphospho-N-acetylmuramoyl--N-acetylglucosamine-L-ala-D-glu-meso-2-6-diaminopimeloyl-D-ala-D-ala  (cytosol)
   Genes: 1423765_._4_._peg_._1707

6. UDP-N-acetyl-D-glucosamine:N-acetyl-alpha-D-muramyl(oyl-L-Ala-gamma-D-Glu-L-Lys-D-Ala-D-Ala)-diphosphoundecaprenol 4-beta-N-acetylglucosaminlytransferase (rxn03933_c), EC 2.4.1.227
   UDP-N-acetylglucosamine + MurAc(oyl-L-Ala-D-gamma-Glu-L-Lys-D-Ala-D-Ala)-diphospho- undecaprenol ⇌ UDP + Undecaprenyl-diphospho-N-acetylmuramoyl-(N-acetylglucosamine)-L-alanyl-gamma-D-glutamyl-L-lysyl-D-alanyl-D-alanine  (cytosol)
   Genes: 1423765_._4_._peg_._1707

7. Undecaprenyl-diphospho-N-acetylmuramoyl-(N-acetylglucosamine)-L-alanyl-gamma-D-glutamyl-L-lysyl-D-alanyl-D-alanine:ammonia ligase (ADP-forming) (rxn03407_c), EC 6.3.5.-
   ATP + NH3 + Undecaprenyl-diphospho-N-acetylmuramoyl-(N-acetylglucosamine)-L-alanyl-gamma-D-glutamyl-L-lysyl-D-alanyl-D-alanine → ADP + Phosphate + H+ + Undecaprenyl-diphospho-N-acetylmuramoyl-(N-acetylglucosamine)-L-alanyl-D-isoglutaminyl-L-lysyl-D-alanyl-D-alanine  (cytosol)
   Genes: 1423765_._4_._peg_._2462